Purine and Pyrimidine Biosynthesis in Escherichia coli (genome 562.55805)
Subsystem of BiGGr 562_55805, a genome-scale metabolic model of Escherichia coli (genome 562.55805). It holds 26 reactions and 21 genes.
The model file names no subsystems; reactions are grouped by the subsystem or pathway that their identifiers have in BiGG, VMH, KEGG or MetaCyc, so a group may be only a fragment of its pathway.

1. dihydroorotase (DHORTS), EC 3.5.2.3
   (S)-dihydroorotate + H2O <-> N-carbamoyl-L-aspartate(2-) + hydron  (cytosol)
   Genes: ALJNPMLL_02876

2. orotidine-5'-phosphate decarboxylase (OMPDC), EC 4.1.1.23
   hydron + orotidine 5'-phosphate(3-) -> CO2 + uridine 5'-monophosphate(2-)  (cytosol)
   Genes: ALJNPMLL_02664

3. GMP reductase (GMPR), EC 1.7.1.7
   guanosine 5'-monophosphate(2-) + 2 hydron + NADPH(4-) -> IMP(2-) + NADP(3-) + ammonium  (cytosol)
   Genes: ALJNPMLL_03960

4. IMP cyclohydrolase (IMPC), EC 2.1.2.3, 3.5.4.10
   H2O + IMP(2-) <-> 5-formamido-1-(5-phospho-D-ribosyl)imidazole-4-carboxamide(2-)  (cytosol)
   Genes: ALJNPMLL_04449

5. phosphoribosylaminoimidazolecarboxamide formyltransferase (AICART), EC 2.1.2.3
   (6R)-10-formyltetrahydrofolate(2-) + 5-amino-1-(5-phospho-D-ribosyl)imidazole-4-carboxamide(2-) <-> 5-formamido-1-(5-phospho-D-ribosyl)imidazole-4-carboxamide(2-) + (6S)-5,6,7,8-tetrahydrofolate(2-)  (cytosol)
   Genes: ALJNPMLL_04449

6. phosphoribosylglycinamide formyltransferase (GARFT), EC 2.1.2.2
   (6R)-10-formyltetrahydrofolate(2-) + N(1)-(5-phospho-beta-D-ribosyl)glycinamide(1-) <-> N(2)-formyl-N(1)-(5-phospho-beta-D-ribosyl)glycinamide(2-) + hydron + (6S)-5,6,7,8-tetrahydrofolate(2-)  (cytosol)
   Genes: ALJNPMLL_01424

7. phosphoribosylformylglycinamidine synthase (PRFGS), EC 6.3.5.3
   ATP(4-) + N(2)-formyl-N(1)-(5-phospho-beta-D-ribosyl)glycinamide(2-) + L-glutamine + H2O -> ADP(3-) + 2-formamido-N(1)-(5-O-phosphonato-beta-D-ribosyl)acetamidine + L-glutamate(1-) + hydron + phosphate  (cytosol)
   Genes: ALJNPMLL_01359

8. phosphoribosylglycinamide synthase (PRAGSr), EC 6.3.4.13
   ATP(4-) + glycine + 5-phospho-beta-D-ribosylaminium(1-) <-> ADP(3-) + N(1)-(5-phospho-beta-D-ribosyl)glycinamide(1-) + hydron + phosphate  (cytosol)
   Genes: ALJNPMLL_04450

9. GAR transformylase-T (GART), EC 2.1.2, 2.1.2.-
   ATP(4-) + formate + N(1)-(5-phospho-beta-D-ribosyl)glycinamide(1-) -> ADP(3-) + N(2)-formyl-N(1)-(5-phospho-beta-D-ribosyl)glycinamide(2-) + hydron + phosphate  (cytosol)
   Genes: ALJNPMLL_02088

10. IMP dehydrogenase (IMPD), EC 1.1.1.205
   H2O + IMP(2-) + NAD(1-) -> hydron + NADH(2-) + 5'-xanthylate(2-)  (cytosol)
   Genes: ALJNPMLL_01411

11. GMP synthase (GMPS2), EC 6.3.5.2
   ATP(4-) + L-glutamine + H2O + 5'-xanthylate(2-) -> adenosine 5'-monophosphate(2-) + L-glutamate(1-) + guanosine 5'-monophosphate(2-) + 2 hydron + diphosphate(3-)  (cytosol)
   Genes: ALJNPMLL_01412

12. adenylsuccinate lyase (ADSL1r), EC 4.3.2.2
   N(6)-(1,2-dicarboxylatoethyl)-AMP(4-) <-> adenosine 5'-monophosphate(2-) + fumarate(2-)  (cytosol)
   Genes: ALJNPMLL_02809

13. adenylosuccinate lyase (ADSL2r), EC 4.3.2.2
   SAICAR(4-) <-> 5-amino-1-(5-phospho-D-ribosyl)imidazole-4-carboxamide(2-) + fumarate(2-)  (cytosol)
   Genes: ALJNPMLL_02809

14. Fumarate dependent DHORD (DHORDfum), EC 1.3.98.1
   (S)-dihydroorotate + fumarate(2-) -> orotate + succinate(2-)  (cytosol)

15. orotate phosphoribosyltransferase (ORPT), EC 2.4.2.10
   orotidine 5'-phosphate(3-) + diphosphate(3-) <-> orotate + 5-O-phosphonato-alpha-D-ribofuranosyl diphosphate(5-)  (cytosol)
   Genes: ALJNPMLL_00153

16. glutamine phosphoribosyldiphosphate amidotransferase (GLUPRT), EC 2.4.2.14
   L-glutamine + H2O + 5-O-phosphonato-alpha-D-ribofuranosyl diphosphate(5-) -> L-glutamate(1-) + diphosphate(3-) + 5-phospho-beta-D-ribosylaminium(1-)  (cytosol)
   Genes: ALJNPMLL_01602

17. GMP synthase (GMPS), EC 6.3.5.2
   ATP(4-) + ammonium + 5'-xanthylate(2-) -> adenosine 5'-monophosphate(2-) + guanosine 5'-monophosphate(2-) + 2 hydron + diphosphate(3-)  (cytosol)
   Genes: ALJNPMLL_01412

18. adenylosuccinate synthase (ADSS), EC 6.3.4.4
   L-aspartate(1-) + GTP(4-) + IMP(2-) -> N(6)-(1,2-dicarboxylatoethyl)-AMP(4-) + GDP(3-) + 2 hydron + phosphate  (cytosol)
   Genes: ALJNPMLL_04275

19. dihydroorotic acid (menaquinone-8) (DHORD5)
   (S)-dihydroorotate + menaquinone-8 -> menaquinol-8 + orotate  (cytosol)
   Genes: ALJNPMLL_03040

20. phosphoribosylaminoimidazole carboxylase (mutase rxn) (AIRC3), EC 5.4.99.18
   5-amino-1-(5-phosphonato-D-ribosyl)imidazole-4-carboxylate <-> 5-carboxylatoamino-1-(5-O-phosphonato-D-ribosyl)imidazole(3-)  (cytosol)
   Genes: ALJNPMLL_03546

21. dihydoorotic acid dehydrogenase (quinone8) (DHORD2)
   (S)-dihydroorotate + ubiquinone-8 -> orotate + ubiquinol-8  (cytosol)
   Genes: ALJNPMLL_03040

22. CTP synthase (glutamine) (CTPS2), EC 6.3.4.2
   ATP(4-) + L-glutamine + H2O + UTP(4-) -> ADP(3-) + CTP(4-) + L-glutamate(1-) + 2 hydron + phosphate  (cytosol)
   Genes: ALJNPMLL_01080

23. phosphoribosylaminoimidazolesuccinocarboxamide synthase (PRASCSi), EC 6.3.2.6
   5-amino-1-(5-phosphonato-D-ribosyl)imidazole-4-carboxylate + L-aspartate(1-) + ATP(4-) -> SAICAR(4-) + ADP(3-) + hydron + phosphate  (cytosol)
   Genes: ALJNPMLL_01448

24. yUMP synthetase (YUMPS)
   D-ribofuranose 5-phosphate(2-) + uracil <-> H2O + pseudouridine 5'-phosphate(2-)  (cytosol)
   Genes: ALJNPMLL_01748

25. pseudouridine kinase (PSURIK)
   ATP(4-) + pseudouridine -> ADP(3-) + hydron + pseudouridine 5'-phosphate(2-)  (cytosol)
   Genes: ALJNPMLL_01747

26. Purine Nucleoside Phorphoramidase (PNSPA)
   N(epsilon)-(5'-guanylyl)-N(alpha)-acetyl-L-lysine methyl ester(1-) + H2O -> guanosine 5'-monophosphate(2-) + N(alpha)-acetyl-L-lysine methyl ester(1+)  (cytosol)
   Genes: ALJNPMLL_02836